A KEGG organism pathway
Organism: Calothrix sp. NIES-3974 (Prokaryotes > Bacteria > Cyanobacteriota > Calothrix) (part 2 of 2)
Derived from the reference map by orthology, which does not show that the pathway is active here.

Reaction sequence 13
Step 8: Riboflavin => FMN. ATP + Riboflavin <=> ADP + FMN (R00549, EC 2.7.1.26). Catalysed by riboflavin kinase / FMN adenylyltransferase: NIES3974_29560.
Step 9: FMN => FAD. ATP + FMN <=> Diphosphate + FAD (R00161, EC 2.7.7.2). Catalysed by riboflavin kinase / FMN adenylyltransferase: NIES3974_29560.

Reaction sequence 14 (genes listed for only part of it)
Step 1: Cob(II)yrinate a,c diamide => Adenosyl cobyrinate a,c diamide. 2 ATP + 2 Cob(II)yrinate a,c diamide + [Reduced NADPH---hemoprotein reductase] <=> 2 Triphosphate + 2 Adenosyl cobyrinate a,c diamide + [Oxidized NADPH---hemoprotein reductase] (R12184, EC 2.5.1.17). Catalysed by cob(I)alamin adenosyltransferase: NIES3974_16340; cob(I)alamin adenosyltransferase: NIES3974_18700, NIES3974_43220.
Step 2: Adenosyl cobyrinate a,c diamide => Adenosyl cobyrinate hexaamide. Adenosyl cobyrinate a,c diamide + 4 L-Glutamine + 4 ATP + 4 H2O <=> Adenosyl cobyrinate hexaamide + 4 L-Glutamate + 4 Orthophosphate + 4 ADP (R05225, EC 6.3.5.10). Catalysed by adenosylcobyric acid synthase: NIES3974_38530.
Step 3: Adenosyl cobyrinate hexaamide => Adenosyl cobinamide. ATP + Adenosyl cobyrinate hexaamide + (R)-1-Aminopropan-2-ol <=> ADP + Orthophosphate + Adenosyl cobinamide (R07302, EC 6.3.1.10). Catalysed by adenosylcobinamide-phosphate synthase: NIES3974_03590.
Step 4: Adenosyl cobinamide => Adenosyl cobinamide phosphate. Adenosyl cobinamide + ATP <=> Adenosyl cobinamide phosphate + ADP (R05221, EC 2.7.1.156). Catalysed by adenosylcobinamide kinase / adenosylcobinamide-phosphate guanylyltransferase: cobU (NIES3974_41290). Alternatively: Adenosyl cobinamide + GTP <=> Adenosyl cobinamide phosphate + GDP (R06558, EC 2.7.1.156). Catalysed by adenosylcobinamide kinase / adenosylcobinamide-phosphate guanylyltransferase: cobU.
  Alternative to steps 3-4: Adenosyl cobyrinate hexaamide => Adenosyl cobinamide phosphate. Adenosyl cobyrinate hexaamide + D-1-Aminopropan-2-ol O-phosphate + ATP <=> Adenosyl cobinamide phosphate + ADP + Orthophosphate (R06529, EC 6.3.1.10). Catalysed by adenosylcobinamide-phosphate synthase: NIES3974_03590.
Step 5: Adenosyl cobinamide phosphate => Adenosine-GDP-cobinamide. Adenosyl cobinamide phosphate + GTP <=> Adenosine-GDP-cobinamide + Diphosphate (R05222, EC 2.7.7.62). Catalysed by adenosylcobinamide kinase / adenosylcobinamide-phosphate guanylyltransferase: cobU.
Step 6: New starting compound: Dimethylbenzimidazole => N1-(5-Phospho-alpha-D-ribosyl)-5,6-dimethylbenzimidazole. Reaction R04148. No gene is listed for this step.
Step 7: N1-(5-Phospho-alpha-D-ribosyl)-5,6-dimethylbenzimidazole => alpha-Ribazole. Reaction R04594. No gene is listed for this step.
Step 8: Adenosine-GDP-cobinamide + alpha-Ribazole => Cobamide coenzyme. Cobamide coenzyme + GMP <=> Adenosine-GDP-cobinamide + alpha-Ribazole (R05223, EC 2.7.8.26). Catalysed by adenosylcobinamide-GDP ribazoletransferase: cobS (NIES3974_38560).

Reaction sequence 15 (genes listed for only part of it)
Step 1: Malonyl-[acyl-carrier protein] => Malonyl-[acp] methyl ester. Reaction R09543. No gene is listed for this step.
Step 2: Malonyl-[acp] methyl ester => 3-Ketoglutaryl-[acp] methyl ester. Malonyl-[acp] methyl ester + Malonyl-[acyl-carrier protein] <=> 3-Ketoglutaryl-[acp] methyl ester + CO2 + Acyl-carrier protein (R10115, EC 2.3.1.179). Catalysed by 3-oxoacyl-[acyl-carrier-protein] synthase II: NIES3974_11710, NIES3974_26290.
Step 3: 3-Ketoglutaryl-[acp] methyl ester => 3-Hydroxyglutaryl-[acp] methyl ester. 3-Ketoglutaryl-[acp] methyl ester + NADPH + H+ <=> 3-Hydroxyglutaryl-[acp] methyl ester + NADP+ (R10116, EC 1.1.1.100). Catalysed by 3-oxoacyl-[acyl-carrier protein] reductase: fabG (NIES3974_45670).
Step 4: 3-Hydroxyglutaryl-[acp] methyl ester => Enoylglutaryl-[acp] methyl ester. 3-Hydroxyglutaryl-[acp] methyl ester <=> Enoylglutaryl-[acp] methyl ester + H2O (R10117, EC 4.2.1.59). Catalysed by 3-hydroxyacyl-[acyl-carrier-protein] dehydratase: fabZ (NIES3974_17040).
Step 5: Enoylglutaryl-[acp] methyl ester => Glutaryl-[acp] methyl ester. Enoylglutaryl-[acp] methyl ester + NADPH + H+ <=> Glutaryl-[acp] methyl ester + NADP+ (R10118, EC 1.3.1.10). Catalysed by enoyl-[acyl-carrier protein] reductase I: NIES3974_07620.
Step 6: Glutaryl-[acp] methyl ester => 3-Ketopimeloyl-[acp] methyl ester. Glutaryl-[acp] methyl ester + Malonyl-[acyl-carrier protein] <=> 3-Ketopimeloyl-[acp] methyl ester + CO2 + Acyl-carrier protein (R10119, EC 2.3.1.179). Catalysed by 3-oxoacyl-[acyl-carrier-protein] synthase II: NIES3974_11710, NIES3974_26290.
Step 7: 3-Ketopimeloyl-[acp] methyl ester => 3-Hydroxypimeloyl-[acp] methyl ester. 3-Ketopimeloyl-[acp] methyl ester + NADPH + H+ <=> 3-Hydroxypimeloyl-[acp] methyl ester + NADP+ (R10120, EC 1.1.1.100). Catalysed by 3-oxoacyl-[acyl-carrier protein] reductase: fabG.
Step 8: 3-Hydroxypimeloyl-[acp] methyl ester => Enoylpimeloyl-[acp] methyl ester. 3-Hydroxypimeloyl-[acp] methyl ester <=> Enoylpimeloyl-[acp] methyl ester + H2O (R10121, EC 4.2.1.59). Catalysed by 3-hydroxyacyl-[acyl-carrier-protein] dehydratase: fabZ.
Step 9: Enoylpimeloyl-[acp] methyl ester => Pimeloyl-[acyl-carrier protein] methyl ester. Enoylpimeloyl-[acp] methyl ester + NADPH + H+ <=> Pimeloyl-[acyl-carrier protein] methyl ester + NADP+ (R10122, EC 1.3.1.10). Catalysed by enoyl-[acyl-carrier protein] reductase I: NIES3974_07620.
Step 10: Pimeloyl-[acyl-carrier protein] methyl ester => Pimeloyl-[acyl-carrier protein]. Reaction R09725. No gene is listed for this step.

Reaction sequence 16
Step 1: L-Glutamine => Carbamoyl phosphate. 2 ATP + L-Glutamine + HCO3- + H2O <=> 2 ADP + Orthophosphate + L-Glutamate + Carbamoyl phosphate (R00575, EC 6.3.5.5). Catalysed by carbamoyl-phosphate synthase large subunit: carB (NIES3974_48070); carbamoyl-phosphate synthase small subunit: NIES3974_31050.
Step 2: Carbamoyl phosphate => N-Carbamoyl-L-aspartate. Carbamoyl phosphate + L-Aspartate <=> Orthophosphate + N-Carbamoyl-L-aspartate (R01397, EC 2.1.3.2). Catalysed by aspartate carbamoyltransferase catalytic subunit: pyrB (NIES3974_28130).
Step 3: N-Carbamoyl-L-aspartate => (S)-Dihydroorotate. (S)-Dihydroorotate + H2O <=> N-Carbamoyl-L-aspartate (R01993, EC 3.5.2.3). Catalysed by dihydroorotase: NIES3974_10440, NIES3974_12020.
Step 4: (S)-Dihydroorotate => Orotate. (S)-Dihydroorotate + Fumarate <=> Orotate + Succinate (R01867, EC 1.3.98.1). Catalysed by dihydroorotate dehydrogenase (fumarate): NIES3974_44980. Alternatively: (S)-Dihydroorotate + Quinone <=> Orotate + Hydroquinone (R01868, EC 1.3.5.2). Catalysed by dihydroorotate dehydrogenase: NIES3974_29780.
Step 5: Orotate + 5-Phospho-alpha-D-ribose 1-diphosphate => Orotidine 5'-phosphate. Orotidine 5'-phosphate + Diphosphate <=> Orotate + 5-Phospho-alpha-D-ribose 1-diphosphate (R01870, EC 2.4.2.10). Catalysed by orotate phosphoribosyltransferase: pyrE (NIES3974_47260).
Step 6: Orotidine 5'-phosphate => UMP. Orotidine 5'-phosphate <=> UMP + CO2 (R00965, EC 4.1.1.23). Catalysed by orotidine-5'-phosphate decarboxylase: NIES3974_17300.

Reaction sequence 17 (genes listed for only part of it)
Step 1: Sulfur-carrier protein => Adenylyl-[sulfur-carrier protein]. Reaction R07459. No gene is listed for this step.
Step 2: Adenylyl-[sulfur-carrier protein] => Thiocarboxy-[sulfur-carrier protein]. Reaction R07461. No gene is listed for this step.
Step 3: New starting compound: L-Tyrosine => Iminoglycine. Reaction R10246. No gene is listed for this step.
Step 4: 1-Deoxy-D-xylulose 5-phosphate + Iminoglycine + Thiocarboxy-[sulfur-carrier protein] => 2-[(2R,5Z)-2-Carboxy-4-methylthiazol-5(2H)-ylidene]ethyl phosphate. 1-Deoxy-D-xylulose 5-phosphate + Iminoglycine + Thiocarboxy-[sulfur-carrier protein] <=> 2-[(2R,5Z)-2-Carboxy-4-methylthiazol-5(2H)-ylidene]ethyl phosphate + Sulfur-carrier protein + 2 H2O (R10247, EC 2.8.1.10). Catalysed by thiazole synthase: thiG (NIES3974_21220).
Step 5: 2-[(2R,5Z)-2-Carboxy-4-methylthiazol-5(2H)-ylidene]ethyl phosphate => 2-(2-Carboxy-4-methylthiazol-5-yl)ethyl phosphate. Reaction R09977. No gene is listed for this step.
Step 6: New starting compound: Aminoimidazole ribotide => 4-Amino-2-methyl-5-(phosphooxymethyl)pyrimidine. Aminoimidazole ribotide + S-Adenosyl-L-methionine <=> 4-Amino-2-methyl-5-(phosphooxymethyl)pyrimidine + 5'-Deoxyadenosine + L-Methionine + Formate + CO (R03472, EC 4.1.99.17). Catalysed by phosphomethylpyrimidine synthase: NIES3974_18460.
Step 7: 4-Amino-2-methyl-5-(phosphooxymethyl)pyrimidine => 4-Amino-5-hydroxymethyl-2-methylpyrimidine diphosphate. ATP + 4-Amino-2-methyl-5-(phosphooxymethyl)pyrimidine <=> ADP + 4-Amino-5-hydroxymethyl-2-methylpyrimidine diphosphate (R04509, EC 2.7.4.7). Catalysed by hydroxymethylpyrimidine/phosphomethylpyrimidine kinase: NIES3974_07100.
Step 8: 4-Amino-5-hydroxymethyl-2-methylpyrimidine diphosphate + 2-(2-Carboxy-4-methylthiazol-5-yl)ethyl phosphate => Thiamin monophosphate. 4-Amino-5-hydroxymethyl-2-methylpyrimidine diphosphate + 2-(2-Carboxy-4-methylthiazol-5-yl)ethyl phosphate <=> Thiamin monophosphate + Diphosphate + CO2 (R10712, EC 2.5.1.3). Catalysed by thiamine-phosphate pyrophosphorylase: NIES3974_39520.
Step 9: Thiamin monophosphate => Thiamin diphosphate. ATP + Thiamin monophosphate <=> ADP + Thiamin diphosphate (R00617, EC 2.7.4.16). Catalysed by thiamine-monophosphate kinase: NIES3974_37230.

Reaction sequence 18 (genes listed for only part of it)
Step 1: L-Valine <=> 3-Methyl-2-oxobutanoic acid. L-Valine + 2-Oxoglutarate <=> 3-Methyl-2-oxobutanoic acid + L-Glutamate (R01214, EC 2.6.1.42). Catalysed by branched-chain amino acid aminotransferase: ilvE (NIES3974_23150).
Step 2: 3-Methyl-2-oxobutanoic acid => 2-Dehydropantoate. 5,10-Methylenetetrahydrofolate + 3-Methyl-2-oxobutanoic acid + H2O <=> Tetrahydrofolate + 2-Dehydropantoate (R01226, EC 2.1.2.11). Catalysed by 3-methyl-2-oxobutanoate hydroxymethyltransferase: panB (NIES3974_02810).
Step 3: 2-Dehydropantoate => (R)-Pantoate. Reaction R02472. No gene is listed for this step.
Step 4: New starting compound: L-Aspartate => beta-Alanine. L-Aspartate <=> beta-Alanine + CO2 (R00489, EC 4.1.1.11). Catalysed by aspartate 1-decarboxylase: NIES3974_28040.
Step 5: (R)-Pantoate + beta-Alanine => Pantothenate. ATP + (R)-Pantoate + beta-Alanine <=> AMP + Diphosphate + Pantothenate (R02473, EC 6.3.2.1). Catalysed by pantoate ligase / CMP/dCMP kinase: panC (NIES3974_27170).

Reaction sequence 19 (genes listed for only part of it)
Step 1: Tetrahydrofolate => 5,10-Methylenetetrahydrofolate. 5,10-Methylenetetrahydrofolate + Glycine + H2O <=> Tetrahydrofolate + L-Serine (R00945, EC 2.1.2.1). Catalysed by glycine hydroxymethyltransferase: NIES3974_14610.
Step 2: 5,10-Methylenetetrahydrofolate <=> 5,10-Methenyltetrahydrofolate. 5,10-Methylenetetrahydrofolate + NADP+ <=> 5,10-Methenyltetrahydrofolate + NADPH (R01220, EC 1.5.1.5). Catalysed by methylenetetrahydrofolate dehydrogenase (NADP+) / methenyltetrahydrofolate cyclohydrolase: NIES3974_15550.
Step 3: 5,10-Methenyltetrahydrofolate <=> 10-Formyltetrahydrofolate. 5,10-Methenyltetrahydrofolate + H2O <=> 10-Formyltetrahydrofolate + H+ (R01655, EC 3.5.4.9). Catalysed by methylenetetrahydrofolate dehydrogenase (NADP+) / methenyltetrahydrofolate cyclohydrolase: NIES3974_15550.
Step 4: 10-Formyltetrahydrofolate => Tetrahydrofolate. Reaction R00943. No gene is listed for this step.

Further reactions
  Chorismate <=> 4-Hydroxybenzoate. 4-Hydroxybenzoate + Pyruvate <=> Chorismate (R01302, EC 4.1.3.40). Catalysed by chorismate lyase: NIES3974_11860.
  4-Hydroxybenzoate + all-trans-Polyprenyl diphosphate => 4-Hydroxy-3-polyprenylbenzoate. all-trans-Polyprenyl diphosphate + 4-Hydroxybenzoate <=> 4-Hydroxy-3-polyprenylbenzoate + Diphosphate (R05000, EC 2.5.1.39). Catalysed by 4-hydroxybenzoate polyprenyltransferase: NIES3974_00050.
  4-Hydroxy-3-polyprenylbenzoate => 2-Polyprenylphenol. 2-Polyprenylphenol + CO2 <=> 4-Hydroxy-3-polyprenylbenzoate (R04985, EC 4.1.1.98). Catalysed by 4-hydroxy-3-polyprenylbenzoate decarboxylase: NIES3974_45240; flavin prenyltransferase: NIES3974_31570.
  2-Polyprenyl-6-methoxyphenol => 2-Methoxy-6-all-trans-polyprenyl-1,4-benzoquinol. 2-Polyprenyl-6-methoxyphenol + Oxygen <=> 2-Methoxy-6-all-trans-polyprenyl-1,4-benzoquinol + H2O (R12658, EC 1.14.13.-). Catalysed by 2-octaprenyl-6-methoxyphenol hydroxylase: NIES3974_37830.
  Coproporphyrin III => Fe-coproporphyrin III. Fe-coproporphyrin III + 2 H+ <=> Coproporphyrin III + Fe2+ (R11329, EC 4.99.1.9). Catalysed by protoporphyrin/coproporphyrin ferrochelatase: NIES3974_07490.
  L-Kynurenine => 3-Hydroxy-L-kynurenine. L-Kynurenine + Oxygen + NADPH + H+ <=> 3-Hydroxy-L-kynurenine + NADP+ + H2O (R01960, EC 1.14.13.9). Catalysed by kynurenine 3-monooxygenase: kmo (NIES3974_07330).
  D-Fructose 6-phosphate => D-Mannose 6-phosphate. D-Mannose 6-phosphate <=> D-Fructose 6-phosphate (R00772, EC 5.3.1.8). Catalysed by mannose-6-phosphate isomerase: NIES3974_34070.
  D-Mannose 1-phosphate => GDP-mannose. GTP + D-Mannose 1-phosphate <=> Diphosphate + GDP-mannose (R00885, EC 2.7.7.13). Catalysed by mannose-1-phosphate guanylyltransferase: NIES3974_28610.
  7,8-Dihydroneopterin => 6-(Hydroxymethyl)-7,8-dihydropterin. 7,8-Dihydroneopterin <=> Glycolaldehyde + 6-(Hydroxymethyl)-7,8-dihydropterin (R03504, EC 4.1.2.25). Catalysed by 7,8-dihydroneopterin aldolase/epimerase/oxygenase: NIES3974_46070.
  6-(Hydroxymethyl)-7,8-dihydropterin => Dihydropteroate. 6-(Hydroxymethyl)-7,8-dihydropterin + 4-Aminobenzoate <=> Dihydropteroate + H2O (R03066, EC 2.5.1.15). Catalysed by dihydropteroate synthase: NIES3974_37160.
  6-Hydroxymethyl-7,8-dihydropterin diphosphate => Dihydropteroate. 6-Hydroxymethyl-7,8-dihydropterin diphosphate + 4-Aminobenzoate <=> Diphosphate + Dihydropteroate (R03067, EC 2.5.1.15). Catalysed by dihydropteroate synthase: NIES3974_37160.
  Dihydropteroate => Dihydrofolate. ATP + Dihydropteroate + L-Glutamate <=> ADP + Orthophosphate + Dihydrofolate (R02237, EC 6.3.2.12, 6.3.2.17). Catalysed by dihydrofolate synthase / folylpolyglutamate synthase: NIES3974_03380.
  D-Glucose 1-phosphate => UDP-glucose. UTP + D-Glucose 1-phosphate <=> Diphosphate + UDP-glucose (R00289, EC 2.7.7.9). Catalysed by UTP--glucose-1-phosphate uridylyltransferase: NIES3974_02440.
  UDP-glucose => UDP-glucuronate. UDP-glucose + H2O + 2 NAD+ <=> UDP-glucuronate + 2 NADH + 2 H+ (R00286, EC 1.1.1.22). Catalysed by UDPglucose 6-dehydrogenase: NIES3974_13610, NIES3974_17650.
  2-Oxo-3-hydroxy-4-phosphobutanoate <=> O-Phospho-4-hydroxy-L-threonine. O-Phospho-4-hydroxy-L-threonine + 2-Oxoglutarate <=> 2-Oxo-3-hydroxy-4-phosphobutanoate + L-Glutamate (R05085, EC 2.6.1.52). Catalysed by phosphoserine aminotransferase: NIES3974_28710.
  3-Amino-2-oxopropyl phosphate => Pyridoxine phosphate. 3-Amino-2-oxopropyl phosphate + 1-Deoxy-D-xylulose 5-phosphate <=> Pyridoxine phosphate + Orthophosphate + 2 H2O (R05838, EC 2.6.99.2). Catalysed by pyridoxine 5-phosphate synthase: NIES3974_15190.
  Pyridoxine phosphate => Pyridoxal phosphate. Pyridoxine phosphate + Oxygen <=> Hydrogen peroxide + Pyridoxal phosphate (R00278, EC 1.4.3.5). Catalysed by pyridoxamine 5'-phosphate oxidase: NIES3974_01620, NIES3974_30830.
  Thiamin monophosphate => Thiamine. Thiamin monophosphate + H2O <=> Thiamine + Orthophosphate (R02135, EC 3.1.3.1). Catalysed by alkaline phosphatase: NIES3974_03190.
  5-Amino-6-(1-D-ribitylamino)uracil => 5-Amino-5-(4-hydroxybenzyl)-6-(D-ribitylimino)-5,6-dihydrouracil. 5-Amino-6-(1-D-ribitylamino)uracil + L-Tyrosine + S-Adenosyl-L-methionine <=> 5-Amino-5-(4-hydroxybenzyl)-6-(D-ribitylimino)-5,6-dihydrouracil + Iminoglycine + L-Methionine + 5'-Deoxyadenosine (R12161, EC 2.5.1.147). Catalysed by 5-amino-6-(D-ribitylamino)uracil---L-tyrosine 4-hydroxyphenyl transferase: NIES3974_40850.
  5-Amino-5-(4-hydroxybenzyl)-6-(D-ribitylimino)-5,6-dihydrouracil => 7,8-Didemethyl-8-hydroxy-5-deazariboflavin. 5-Amino-5-(4-hydroxybenzyl)-6-(D-ribitylimino)-5,6-dihydrouracil + S-Adenosyl-L-methionine <=> 7,8-Didemethyl-8-hydroxy-5-deazariboflavin + Ammonia + L-Methionine + 5'-Deoxyadenosine (R12162, EC 4.3.1.32). Catalysed by 7,8-didemethyl-8-hydroxy-5-deazariboflavin synthase: cofG (NIES3974_20250).
  7,8-Diaminononanoate => Dethiobiotin. ATP + 7,8-Diaminononanoate + CO2 <=> ADP + Orthophosphate + Dethiobiotin (R03182, EC 6.3.3.3). Catalysed by dethiobiotin synthetase: NIES3974_05600.
  (2R)-O-Phospho-3-sulfolactate => (2R)-3-Sulfolactate. (2R)-O-Phospho-3-sulfolactate + H2O <=> (2R)-3-Sulfolactate + Orthophosphate (R05789, EC 3.1.3.71). Catalysed by 2-phosphosulfolactate phosphatase: NIES3974_07950.
  3-Aminopropanal => beta-Alanine. 3-Aminopropanal + NAD+ + H2O <=> beta-Alanine + NADH + H+ (R00904, EC 1.2.1.3). Catalysed by aldehyde dehydrogenase (NAD+): NIES3974_48330.
  gamma-L-Glutamyl-L-cysteine => Glutathione. ATP + gamma-L-Glutamyl-L-cysteine + Glycine <=> ADP + Orthophosphate + Glutathione (R00497, EC 6.3.2.3). Catalysed by glutathione synthase: NIES3974_02120.
  2-Methyl-6-solanyl-1,4-benzoquinol => Plastoquinol-9. S-Adenosyl-L-methionine + 2-Methyl-6-solanyl-1,4-benzoquinol <=> S-Adenosyl-L-homocysteine + Plastoquinol-9 (R10709, EC 2.1.1.295). Catalysed by MPBQ/MSBQ methyltransferase: NIES3974_44440.
  7,8-Dihydroneopterin 3'-triphosphate => 7,8-Dihydroneopterin. 7,8-Dihydroneopterin 3'-triphosphate + 3 H2O <=> 7,8-Dihydroneopterin + 3 Orthophosphate (R04620, EC 3.1.3.1). Catalysed by alkaline phosphatase: NIES3974_03190.
  Chorismate => 4-Amino-4-deoxychorismate. Chorismate + L-Glutamine <=> 4-Amino-4-deoxychorismate + L-Glutamate (R01716, EC 2.6.1.85). Catalysed by para-aminobenzoate synthetase component I: NIES3974_29170.
  4-Amino-4-deoxychorismate => 4-Aminobenzoate. 4-Amino-4-deoxychorismate <=> 4-Aminobenzoate + Pyruvate (R05553, EC 4.1.3.38). Catalysed by 4-amino-4-deoxychorismate lyase: NIES3974_00660.
  Phylloquinone => Phylloquinol. Phylloquinone + NADH + H+ <=> Phylloquinol + NAD+ (R03816, EC 1.6.5.2). Catalysed by NAD(P)H dehydrogenase (quinone): NIES3974_02080.
  Heme => Heme O. Heme + H2O + trans,trans-Farnesyl diphosphate <=> Heme O + Diphosphate (R07411, EC 2.5.1.141). Catalysed by heme o synthase: NIES3974_08510.
  Heme O => Heme A. Heme O + H2O + 2 Acceptor <=> Heme A + 2 Reduced acceptor (R07412, EC 1.17.99.9). Catalysed by heme a synthase: NIES3974_08500.
  GTP => 7,8-Dihydroneopterin 3'-triphosphate. GTP + H2O <=> 7,8-Dihydroneopterin 3'-triphosphate + Formate (R00424, EC 3.5.4.16). Catalysed by GTP cyclohydrolase IA: folE (NIES3974_21870), NIES3974_39210.
  7,8-Dihydroneopterin 3'-triphosphate => 6-Pyruvoyltetrahydropterin. 7,8-Dihydroneopterin 3'-triphosphate <=> 6-Pyruvoyltetrahydropterin + Triphosphate (R04286, EC 4.2.3.12). Catalysed by 6-pyruvoyltetrahydropterin/6-carboxytetrahydropterin synthase: NIES3974_31780.
  4-Methyl-5-(2-phosphooxyethyl)thiazole + 4-Amino-5-hydroxymethyl-2-methylpyrimidine diphosphate => Thiamin monophosphate. 4-Amino-5-hydroxymethyl-2-methylpyrimidine diphosphate + 4-Methyl-5-(2-phosphooxyethyl)thiazole <=> Diphosphate + Thiamin monophosphate (R03223, EC 2.5.1.3). Catalysed by thiamine-phosphate pyrophosphorylase: NIES3974_39520.
  Menaquinone => Menaquinol. Menaquinone + H+ + NADH <=> Menaquinol + NAD+ (R02964, EC 1.6.5.2). Catalysed by NAD(P)H dehydrogenase (quinone): NIES3974_02080.
  NAD+ => NADP+. ATP + NAD+ <=> ADP + NADP+ (R00104, EC 2.7.1.23). Catalysed by NAD+ kinase: NIES3974_15440, NIES3974_17600.
  Tetrahydrofolate <=> THF-L-glutamate. ATP + Tetrahydrofolate + L-Glutamate <=> ADP + Orthophosphate + THF-L-glutamate (R00942, EC 6.3.2.17). Catalysed by dihydrofolate synthase / folylpolyglutamate synthase: NIES3974_03380.
  Thiamine => 5-(2-Hydroxyethyl)-4-methylthiazole + 4-Amino-5-hydroxymethyl-2-methylpyrimidine. Thiamine + H2O <=> 4-Amino-5-hydroxymethyl-2-methylpyrimidine + 5-(2-Hydroxyethyl)-4-methylthiazole + H+ (R02133, EC 3.5.99.2). Catalysed by thiaminase (transcriptional activator TenA): NIES3974_47270.
  4-Amino-5-hydroxymethyl-2-methylpyrimidine => 4-Amino-2-methyl-5-(phosphooxymethyl)pyrimidine. ATP + 4-Amino-5-hydroxymethyl-2-methylpyrimidine <=> ADP + 4-Amino-2-methyl-5-(phosphooxymethyl)pyrimidine (R03471, EC 2.7.1.49). Catalysed by hydroxymethylpyrimidine/phosphomethylpyrimidine kinase: NIES3974_07100.
  Enzyme N6-(dihydrolipoyl)lysine <=> Enzyme N6-(lipoyl)lysine. Enzyme N6-(dihydrolipoyl)lysine + NAD+ <=> Enzyme N6-(lipoyl)lysine + NADH + H+ (R07618, EC 1.8.1.4). Catalysed by dihydrolipoyl dehydrogenase: NIES3974_47060.
  L-Methionine => S-Adenosyl-L-methionine. Orthophosphate + Diphosphate + S-Adenosyl-L-methionine <=> ATP + L-Methionine + H2O (R00177, EC 2.5.1.6). Catalysed by S-adenosylmethionine synthetase: NIES3974_25170, NIES3974_30040.
  Nicotinate => Nicotinate D-ribonucleotide. Nicotinate D-ribonucleotide + Diphosphate + ADP + Orthophosphate <=> Nicotinate + 5-Phospho-alpha-D-ribose 1-diphosphate + ATP + H2O + H+ (R01724, EC 6.3.4.21). Catalysed by nicotinate phosphoribosyltransferase: NIES3974_21000.
  Cob(I)alamin => Cobamide coenzyme. ATP + Cob(I)alamin <=> Triphosphate + Cobamide coenzyme (R01492, EC 2.5.1.17). Catalysed by cob(I)alamin adenosyltransferase: NIES3974_16340; cob(I)alamin adenosyltransferase: NIES3974_18700, NIES3974_43220.
  3-(4-Hydroxyphenyl)pyruvate => Homogentisate. 3-(4-Hydroxyphenyl)pyruvate + Oxygen <=> Homogentisate + CO2 (R02521, EC 1.13.11.27). Catalysed by 4-hydroxyphenylpyruvate dioxygenase: NIES3974_39420.
  L-Cysteine => [Enzyme]-S-sulfanylcysteine. [Enzyme]-cysteine + L-Cysteine <=> [Enzyme]-S-sulfanylcysteine + L-Alanine (R07460, EC 2.8.1.7). Catalysed by cysteine desulfurase: NIES3974_26570, NIES3974_28230, nifS (NIES3974_31930).
  Octanoic acid => [Lipoyl-carrier protein E2]-N6-octanoyl-L-lysine. ATP + Octanoic acid + Lipoyl-carrier protein E2 <=> [Lipoyl-carrier protein E2]-N6-octanoyl-L-lysine + AMP + Diphosphate (R12429, EC 6.3.1.20). Catalysed by lipoate---protein ligase: NIES3974_37720.
  THF-polyglutamate <=> THF-polyglutamate. ATP + THF-polyglutamate(n) + L-Glutamate <=> ADP + Orthophosphate + THF-polyglutamate(n+1) (R04241, EC 6.3.2.17). Catalysed by dihydrofolate synthase / folylpolyglutamate synthase: NIES3974_03380.

Other genes on the map
  NIES3974_26200: 2-amino-4-hydroxy-6-hydroxymethyldihydropteridine pyrophosphokinase [K00950; EC 2.7.6.3]

The pathway described above: Biosynthesis of cofactors - Calothrix sp. NIES-3974
KEGG pathway cals01240

Modules complete in this genome
  Tocopherol/tocotorienol biosynthesis, homogentisate + phytyl/geranylgeranyl-PP => tocopherol/tocotorienol (M00112)
  Adenine ribonucleotide biosynthesis, IMP => ADP,ATP (M00049)
  Pyrimidine ribonucleotide biosynthesis, UMP => UDP/UTP,CDP/CTP (M00052)
  NAD biosynthesis, aspartate => quinolinate => NAD (M00115)
  Coenzyme A biosynthesis, pantothenate => CoA (M00120)
  Heme biosynthesis, plants and bacteria, glutamate => heme (M00121)
  Lipoic acid biosynthesis, plants and bacteria, octanoyl-ACP => dihydrolipoyl-E2/H (M00881)
  Molybdenum cofactor biosynthesis, GTP => molybdenum cofactor (M00880)
  Phylloquinone biosynthesis, chorismate (+ phytyl-PP) => phylloquinol (M00932)
  Biotin biosynthesis, BioU pathway, pimeloyl-ACP/CoA => biotin (M00950)
